Cardiolipin Biosynthesis CL(11:0/a-17:0/20:0/i-20:0) (SMP0186454)

Organism: Homo sapiens
Category: Metabolite Pathway / Metabolic

Description:
Cardiolipin (CL) is an important component of the inner mitochondrial membrane where it constitutes about 20% of the total lipid composition. It is essential for the optimal function of numerous enzymes that are involved in mitochondrial energy metabolism (Wikipedia). Cardiolipin biosynthesis occurs mainly in the mitochondria, but there also exists an alternative synthesis route for CDP-diacylglycerol that takes place in the endoplasmic reticulum. This second route may supplement this pathway. All membrane-localized enzymes are coloured dark green in the image. First, dihydroxyacetone phosphate (or glycerone phosphate) from glycolysis is used by the cytosolic enzyme glycerol-3-phosphate dehydrogenase [NAD(+)] to synthesize sn-glycerol 3-phosphate. Second, the mitochondrial outer membrane enzyme glycerol-3-phosphate acyltransferase esterifies an acyl-group to the sn-1 position of sn-glycerol 3-phosphate to form 1-acyl-sn-glycerol 3-phosphate (lysophosphatidic acid or LPA). Third, the enzyme 1-acyl-sn-glycerol-3-phosphate acyltransferase converts LPA into phosphatidic acid (PA or 1,2-diacyl-sn-glycerol 3-phosphate) by esterifying an acyl-group to the sn-2 position of the glycerol backbone. PA is then transferred to the inner mitochondrial membrane to continue cardiolipin synthesis. Fourth, magnesium-dependent phosphatidate cytidylyltransferase catalyzes the conversion of PA into CDP-diacylglycerol. Fifth, CDP-diacylglycerol--glycerol-3-phosphate 3-phosphatidyltransferase synthesizes phosphatidylglycerophosphate (PGP). Sixth, phosphatidylglycerophosphatase and protein-tyrosine phosphatase dephosphorylates PGP to form phosphatidylglycerol (PG). Last, cardiolipin synthase catalyzes the synthesis of cardiolipin by transferring a phosphatidyl group from a second CDP-diacylglycerol to PG. It requires a divalent metal cation cofactor.

References:
PMID 16678169, PMID 21173190, PMID 22409430, PMID 18238778, PMID 16460752, PMID 24549054, PMID 7772607, PMID 14702039, PMID 17974005